Biosynthesis of amino acids - Bacillus velezensis YAU B9601-Y2
KEGG pathway bya01230
Organism: Bacillus velezensis YAU B9601-Y2 (Prokaryotes > Bacteria > Bacilli > Bacillus)
The steps and any description are KEGG's general ones. This genome's genes are matched to them by orthology.
Class: Pathway map

This map presents a modular architecture of the biosynthesis pathways of twenty amino acids, which may be viewed as consisting of the core part and its extensions. The core part is the KEGG module for conversion of three-carbon compounds from glyceraldehyde-3P to pyruvate, together with the pathways around serine and glycine. This KEGG module is the most conserved one in the KEGG MODULE database and is found in almost all the completely sequenced genomes. The extensions are the pathways containing the reaction modules RM001, RM033, RM032, and RM002 for biosynthesis of branched-chain amino acids (left) and basic amino acids (bottom), and the pathways for biosynthesis of histidine and aromatic amino acids (top right). It is interesting to note that the so-called essential amino acids that cannot be synthesized in human and other organisms generally appear in these extensions. Furthermore, the bottom extension of basic amino acids appears to be most divergent containing multiple pathways for lysine biosynthesis and multiple gene sets for arginine biosynthesis.

Valine/isoleucine biosynthesis, pyruvate => valine / 2-oxobutanoate => isoleucine (module M00019, complete in this genome)
(1) Pyruvate => (S)-2-Acetolactate. (S)-2-Acetolactate + CO2 <=> 2 Pyruvate (R00226, EC 2.2.1.6). Catalysed by acetolactate synthase I/II/III large subunit: ilvB (BANAU_2747), alsS (BANAU_3506); acetolactate synthase I/III small subunit: ilvH (BANAU_2746).
(2) (S)-2-Acetolactate <=> 3-Hydroxy-3-methyl-2-oxobutanoic acid (R05071, EC 1.1.1.86). Catalysed by ketol-acid reductoisomerase: ilvC (BANAU_2745).
(3) 3-Hydroxy-3-methyl-2-oxobutanoic acid => (R)-2,3-Dihydroxy-3-methylbutanoate. (R)-2,3-Dihydroxy-3-methylbutanoate + NADP+ <=> 3-Hydroxy-3-methyl-2-oxobutanoic acid + NADPH + H+ (R04440, EC 1.1.1.86). Catalysed by ketol-acid reductoisomerase: ilvC.
* Alternative to steps 2-3: (S)-2-Acetolactate => (R)-2,3-Dihydroxy-3-methylbutanoate. (R)-2,3-Dihydroxy-3-methylbutanoate + NADP+ <=> (S)-2-Acetolactate + NADPH + H+ (R04439, EC 1.1.1.86). Catalysed by ketol-acid reductoisomerase: ilvC.
(4) (R)-2,3-Dihydroxy-3-methylbutanoate => 3-Methyl-2-oxobutanoic acid. (R)-2,3-Dihydroxy-3-methylbutanoate <=> 3-Methyl-2-oxobutanoic acid + H2O (R04441, EC 4.2.1.9). Catalysed by dihydroxy-acid dehydratase: ilvD (BANAU_2107).
(5) 3-Methyl-2-oxobutanoic acid <=> L-Valine. L-Valine + 2-Oxoglutarate <=> 3-Methyl-2-oxobutanoic acid + L-Glutamate (R01214, EC 2.6.1.42). Catalysed by branched-chain amino acid aminotransferase: ywaA1 (BANAU_0222), ywaA3 (BANAU_3757).
(6) New starting compound: 2-Oxobutanoate => (S)-2-Aceto-2-hydroxybutanoate. Pyruvate + 2-Oxobutanoate <=> (S)-2-Aceto-2-hydroxybutanoate + CO2 (R08648, EC 2.2.1.6). Catalysed by acetolactate synthase I/II/III large subunit: ilvB, alsS; acetolactate synthase I/III small subunit: ilvH.
(7) (S)-2-Aceto-2-hydroxybutanoate <=> (R)-3-Hydroxy-3-methyl-2-oxopentanoate (R05069, EC 1.1.1.86). Catalysed by ketol-acid reductoisomerase: ilvC.
(8) (R)-3-Hydroxy-3-methyl-2-oxopentanoate => (R)-2,3-Dihydroxy-3-methylpentanoate. (R)-2,3-Dihydroxy-3-methylpentanoate + NADP+ <=> (R)-3-Hydroxy-3-methyl-2-oxopentanoate + NADPH + H+ (R05068, EC 1.1.1.86). Catalysed by ketol-acid reductoisomerase: ilvC.
(9) (R)-2,3-Dihydroxy-3-methylpentanoate => (S)-3-Methyl-2-oxopentanoic acid. (R)-2,3-Dihydroxy-3-methylpentanoate <=> (S)-3-Methyl-2-oxopentanoic acid + H2O (R05070, EC 4.2.1.9). Catalysed by dihydroxy-acid dehydratase: ilvD.
(10) (S)-3-Methyl-2-oxopentanoic acid <=> L-Isoleucine. L-Isoleucine + 2-Oxoglutarate <=> (S)-3-Methyl-2-oxopentanoic acid + L-Glutamate (R02199, EC 2.6.1.42). Catalysed by branched-chain amino acid aminotransferase: ywaA1, ywaA3.

Lysine biosynthesis, acetyl-DAP pathway, aspartate => lysine (module M00525, complete in this genome)
(1) L-Aspartate => 4-Phospho-L-aspartate. ATP + L-Aspartate <=> ADP + 4-Phospho-L-aspartate (R00480, EC 2.7.2.4). Catalysed by aspartate kinase: yclM (BANAU_0340), dapG (BANAU_1630), lysC (BANAU_2768).
(2) 4-Phospho-L-aspartate => L-Aspartate 4-semialdehyde. L-Aspartate 4-semialdehyde + Orthophosphate + NADP+ <=> 4-Phospho-L-aspartate + NADPH + H+ (R02291, EC 1.2.1.11). Catalysed by aspartate-semialdehyde dehydrogenase: asd (BANAU_1629).
(3) L-Aspartate 4-semialdehyde => (2S,4S)-4-Hydroxy-2,3,4,5-tetrahydrodipicolinate. L-Aspartate 4-semialdehyde + Pyruvate <=> (2S,4S)-4-Hydroxy-2,3,4,5-tetrahydrodipicolinate + H2O (R10147, EC 4.3.3.7). Catalysed by 4-hydroxy-tetrahydrodipicolinate synthase: BANAU_0485, dapA2 (BANAU_1631).
(4) (2S,4S)-4-Hydroxy-2,3,4,5-tetrahydrodipicolinate => 2,3,4,5-Tetrahydrodipicolinate. 2,3,4,5-Tetrahydrodipicolinate + NAD+ + H2O <=> (2S,4S)-4-Hydroxy-2,3,4,5-tetrahydrodipicolinate + NADH + H+ (R04198, EC 1.17.1.8). Catalysed by 4-hydroxy-tetrahydrodipicolinate reductase: dapB (BANAU_2215). Alternatively: 2,3,4,5-Tetrahydrodipicolinate + NADP+ + H2O <=> (2S,4S)-4-Hydroxy-2,3,4,5-tetrahydrodipicolinate + NADPH + H+ (R04199, EC 1.17.1.8). Catalysed by 4-hydroxy-tetrahydrodipicolinate reductase: dapB.
(5) 2,3,4,5-Tetrahydrodipicolinate => N-Acetyl-L-2-amino-6-oxopimelate. 2,3,4,5-Tetrahydrodipicolinate + Acetyl-CoA + H2O <=> N-Acetyl-L-2-amino-6-oxopimelate + CoA (R04364, EC 2.3.1.89). Catalysed by tetrahydrodipicolinate N-acetyltransferase: dapH (BANAU_1331).
(6) N-Acetyl-L-2-amino-6-oxopimelate => N6-Acetyl-LL-2,6-diaminoheptanedioate. N6-Acetyl-LL-2,6-diaminoheptanedioate + 2-Oxoglutarate <=> N-Acetyl-L-2-amino-6-oxopimelate + L-Glutamate (R04467, EC 2.6.1.-). Catalysed by aminotransferase: patA (BANAU_1313).
(7) N6-Acetyl-LL-2,6-diaminoheptanedioate => LL-2,6-Diaminoheptanedioate. N6-Acetyl-LL-2,6-diaminoheptanedioate + H2O <=> Acetate + LL-2,6-Diaminoheptanedioate (R02733, EC 3.5.1.47). Catalysed by N-acetyldiaminopimelate deacetylase: ykuR (BANAU_1332).
(8) LL-2,6-Diaminoheptanedioate <=> meso-2,6-Diaminoheptanedioate (R02735, EC 5.1.1.7). Catalysed by diaminopimelate epimerase: dapF (BANAU_3117).
(9) meso-2,6-Diaminoheptanedioate => L-Lysine. meso-2,6-Diaminoheptanedioate <=> L-Lysine + CO2 (R00451, EC 4.1.1.20). Catalysed by diaminopimelate decarboxylase: lysA (BANAU_2299).

Methionine biosynthesis, aspartate => homoserine => methionine (module M00017, complete in this genome)
(1) L-Aspartate => 4-Phospho-L-aspartate. Reaction R00480 (yclM, dapG, lysC), as in step 1 of module M00525.
(2) 4-Phospho-L-aspartate => L-Aspartate 4-semialdehyde. Reaction R02291 (asd), as in step 2 of module M00525.
(3) L-Aspartate 4-semialdehyde => L-Homoserine. L-Homoserine + NAD+ <=> L-Aspartate 4-semialdehyde + NADH + H+ (R01773, EC 1.1.1.3). Catalysed by homoserine dehydrogenase: hom (BANAU_3126). Alternatively: L-Homoserine + NADP+ <=> L-Aspartate 4-semialdehyde + NADPH + H+ (R01775, EC 1.1.1.3). Catalysed by homoserine dehydrogenase: hom.
(4) L-Homoserine => O-Succinyl-L-homoserine. Succinyl-CoA + L-Homoserine <=> CoA + O-Succinyl-L-homoserine (R01777, EC 2.3.1.46). Catalysed by homoserine O-succinyltransferase/O-acetyltransferase: metA (BANAU_2111).
(5) O-Succinyl-L-homoserine => L-Cystathionine. O-Succinyl-L-homoserine + L-Cysteine <=> L-Cystathionine + Succinate (R03260, EC 2.5.1.48). Catalysed by cystathionine gamma-synthase: yjcI (BANAU_1099).
(6) From the product of step 3: L-Homoserine => O-Phospho-L-homoserine. ATP + L-Homoserine <=> ADP + O-Phospho-L-homoserine (R01771, EC 2.7.1.39). Catalysed by homoserine kinase: thrB (BANAU_3124).
(7) O-Phospho-L-homoserine => L-Cystathionine. Reaction R13363. No gene is listed for this step.
(8) L-Cystathionine => L-Homocysteine. L-Cystathionine + H2O <=> L-Homocysteine + Ammonia + Pyruvate (R01286, EC 4.4.1.13). Catalysed by cysteine-S-conjugate beta-lyase: yjcJ (BANAU_1100); cysteine-S-conjugate beta-lyase: patB (BANAU_3043).
(9) L-Homocysteine => L-Methionine. 5-Methyltetrahydrofolate + L-Homocysteine <=> Tetrahydrofolate + L-Methionine (R00946, EC 2.1.1.13). Catalysed by methionine synthase / methylenetetrahydrofolate reductase (NADH): yitJ (BANAU_1008). Alternatively: 5-Methyltetrahydropteroyltri-L-glutamate + L-Homocysteine <=> Tetrahydropteroyltri-L-glutamate + L-Methionine (R04405, EC 2.1.1.14). Catalysed by 5-methyltetrahydropteroyltriglutamate--homocysteine methyltransferase: metE (BANAU_1240).

Histidine biosynthesis, PRPP => histidine (module M00026, complete in this genome)
(1) 5-Phospho-alpha-D-ribose 1-diphosphate => 1-(5-Phospho-D-ribosyl)-ATP. 1-(5-Phospho-D-ribosyl)-ATP + Diphosphate <=> ATP + 5-Phospho-alpha-D-ribose 1-diphosphate (R01071, EC 2.4.2.17). Catalysed by ATP phosphoribosyltransferase: hisG (BANAU_3395); ATP phosphoribosyltransferase regulatory subunit: hisZ (BANAU_3396).
(2) 1-(5-Phospho-D-ribosyl)-ATP => Phosphoribosyl-AMP. 1-(5-Phospho-D-ribosyl)-ATP + H2O <=> Phosphoribosyl-AMP + Diphosphate (R04035, EC 3.6.1.31). Catalysed by phosphoribosyl-AMP cyclohydrolase / phosphoribosyl-ATP pyrophosphohydrolase: hisI (BANAU_3389).
(3) Phosphoribosyl-AMP => 5-(5-Phospho-D-ribosylaminoformimino)-1-(5-phosphoribosyl)-imidazole-4-carboxamide. Phosphoribosyl-AMP + H2O <=> 5-(5-Phospho-D-ribosylaminoformimino)-1-(5-phosphoribosyl)-imidazole-4-carboxamide (R04037, EC 3.5.4.19). Catalysed by phosphoribosyl-AMP cyclohydrolase / phosphoribosyl-ATP pyrophosphohydrolase: hisI.
(4) 5-(5-Phospho-D-ribosylaminoformimino)-1-(5-phosphoribosyl)-imidazole-4-carboxamide <=> N-(5'-Phospho-D-1'-ribulosylformimino)-5-amino-1-(5''-phospho-D-ribosyl)-4-imidazolecarboxamide (R04640, EC 5.3.1.16). Catalysed by phosphoribosylformimino-5-aminoimidazole carboxamide ribotide isomerase: hisA (BANAU_3391).
(5) N-(5'-Phospho-D-1'-ribulosylformimino)-5-amino-1-(5''-phospho-D-ribosyl)-4-imidazolecarboxamide => D-erythro-1-(Imidazol-4-yl)glycerol 3-phosphate. N-(5'-Phospho-D-1'-ribulosylformimino)-5-amino-1-(5''-phospho-D-ribosyl)-4-imidazolecarboxamide + L-Glutamine <=> D-erythro-1-(Imidazol-4-yl)glycerol 3-phosphate + 1-(5'-Phosphoribosyl)-5-amino-4-imidazolecarboxamide + L-Glutamate (R04558, EC 4.3.2.10). Catalysed by imidazole glycerol-phosphate synthase subunit HisF: hisF (BANAU_3390); imidazole glycerol-phosphate synthase subunit HisH: hisH (BANAU_3392).
(6) D-erythro-1-(Imidazol-4-yl)glycerol 3-phosphate => 3-(Imidazol-4-yl)-2-oxopropyl phosphate. D-erythro-1-(Imidazol-4-yl)glycerol 3-phosphate <=> 3-(Imidazol-4-yl)-2-oxopropyl phosphate + H2O (R03457, EC 4.2.1.19). Catalysed by imidazoleglycerol-phosphate dehydratase: hisB (BANAU_3393).
(7) 3-(Imidazol-4-yl)-2-oxopropyl phosphate => L-Histidinol phosphate. L-Histidinol phosphate + 2-Oxoglutarate <=> 3-(Imidazol-4-yl)-2-oxopropyl phosphate + L-Glutamate (R03243, EC 2.6.1.9). Catalysed by histidinol-phosphate aminotransferase: hisC (BANAU_2229).
(8) L-Histidinol phosphate => L-Histidinol. L-Histidinol phosphate + H2O <=> L-Histidinol + Orthophosphate (R03013, EC 3.1.3.15). Catalysed by histidinol-phosphatase (PHP family): hisJ (BANAU_2873).
(9) L-Histidinol => L-Histidinal. L-Histidinol + NAD+ <=> L-Histidinal + NADH + H+ (R03012, EC 1.1.1.23). Catalysed by histidinol dehydrogenase: hisD (BANAU_3394).
(10) L-Histidinal => L-Histidine. L-Histidinal + H2O + NAD+ <=> L-Histidine + NADH + H+ (R01163, EC 1.1.1.23). Catalysed by histidinol dehydrogenase: hisD.

Shikimate pathway, phosphoenolpyruvate + erythrose-4P => chorismate (module M00022, complete in this genome)
(1) Phosphoenolpyruvate + D-Erythrose 4-phosphate => 2-Dehydro-3-deoxy-D-arabino-heptonate 7-phosphate. Phosphoenolpyruvate + D-Erythrose 4-phosphate + H2O <=> 2-Dehydro-3-deoxy-D-arabino-heptonate 7-phosphate + Orthophosphate (R01826, EC 2.5.1.54). Catalysed by 3-deoxy-7-phosphoheptulonate synthase / chorismate mutase: aroA (BANAU_2901).
(2) 2-Dehydro-3-deoxy-D-arabino-heptonate 7-phosphate => 3-Dehydroquinate. 2-Dehydro-3-deoxy-D-arabino-heptonate 7-phosphate <=> 3-Dehydroquinate + Orthophosphate (R03083, EC 4.2.3.4). Catalysed by 3-dehydroquinate synthase: aroB (BANAU_2237).
(3) 3-Dehydroquinate => 3-Dehydroshikimate. 3-Dehydroquinate <=> 3-Dehydroshikimate + H2O (R03084, EC 4.2.1.10). Catalysed by 3-dehydroquinate dehydratase I: aroD (BANAU_0724).
(4) 3-Dehydroshikimate => Shikimate. Shikimate + NADP+ <=> 3-Dehydroshikimate + NADPH + H+ (R02413, EC 1.1.1.25). Catalysed by shikimate dehydrogenase: aroE5 (BANAU_2548).
(5) Shikimate => Shikimate 3-phosphate. ATP + Shikimate <=> ADP + Shikimate 3-phosphate (R02412, EC 2.7.1.71). Catalysed by shikimate kinase: aroK (BANAU_0283).
(6) Shikimate 3-phosphate => 5-O-(1-Carboxyvinyl)-3-phosphoshikimate. Phosphoenolpyruvate + Shikimate 3-phosphate <=> Orthophosphate + 5-O-(1-Carboxyvinyl)-3-phosphoshikimate (R03460, EC 2.5.1.19). Catalysed by 3-phosphoshikimate 1-carboxyvinyltransferase: aroE3 (BANAU_2227).
(7) 5-O-(1-Carboxyvinyl)-3-phosphoshikimate => Chorismate. 5-O-(1-Carboxyvinyl)-3-phosphoshikimate <=> Chorismate + Orthophosphate (R01714, EC 4.2.3.5). Catalysed by chorismate synthase: aroF (BANAU_2238).

Glycolysis, core module involving three-carbon compounds (module M00002, complete in this genome)
(1) Glycerone phosphate <=> D-Glyceraldehyde 3-phosphate. D-Glyceraldehyde 3-phosphate <=> Glycerone phosphate (R01015, EC 5.3.1.1). Catalysed by triosephosphate isomerase (TIM): tpiA (BANAU_3305).
(2) D-Glyceraldehyde 3-phosphate <=> 3-Phospho-D-glyceroyl phosphate. D-Glyceraldehyde 3-phosphate + Orthophosphate + NAD+ <=> 3-Phospho-D-glyceroyl phosphate + NADH + H+ (R01061, EC 1.2.1.12, 1.2.1.59). Catalysed by glyceraldehyde 3-phosphate dehydrogenase (phosphorylating): gapA (BANAU_3307); glyceraldehyde-3-phosphate dehydrogenase (NAD(P)+) (phosphorylating): gapB (BANAU_2821). Alternatively: D-Glyceraldehyde 3-phosphate + Orthophosphate + NADP+ <=> 3-Phospho-D-glyceroyl phosphate + NADPH + H+ (R01063, EC 1.2.1.59). Catalysed by glyceraldehyde-3-phosphate dehydrogenase (NAD(P)+) (phosphorylating): gapB.
(3) 3-Phospho-D-glyceroyl phosphate <=> 3-Phospho-D-glycerate. ATP + 3-Phospho-D-glycerate <=> ADP + 3-Phospho-D-glyceroyl phosphate (R01512, EC 2.7.2.3). Catalysed by phosphoglycerate kinase: pgk (BANAU_3306).
(4) 3-Phospho-D-glycerate <=> 2-Phospho-D-glycerate. 2-Phospho-D-glycerate <=> 3-Phospho-D-glycerate (R01518, EC 5.4.2.12). Catalysed by 2,3-bisphosphoglycerate-independent phosphoglycerate mutase: pgm3 (BANAU_3304).
(5) 2-Phospho-D-glycerate <=> Phosphoenolpyruvate. 2-Phospho-D-glycerate <=> Phosphoenolpyruvate + H2O (R00658, EC 4.2.1.11). Catalysed by enolase 1/2/3: eno (BANAU_3303).
(6) Phosphoenolpyruvate => Pyruvate. ATP + Pyruvate <=> ADP + Phosphoenolpyruvate (R00200, EC 2.7.1.40). Catalysed by pyruvate kinase: pykA (BANAU_2840).

Ornithine biosynthesis, glutamate => ornithine (module M00028, complete in this genome)
(1) L-Glutamate => N-Acetyl-L-glutamate. Acetyl-CoA + L-Glutamate <=> CoA + N-Acetyl-L-glutamate (R00259, EC 2.3.1.1). Catalysed by glutamate N-acetyltransferase / amino-acid N-acetyltransferase: argJ (BANAU_1026).
(2) N-Acetyl-L-glutamate => N-Acetyl-L-glutamate 5-phosphate. ATP + N-Acetyl-L-glutamate <=> ADP + N-Acetyl-L-glutamate 5-phosphate (R02649, EC 2.7.2.8). Catalysed by acetylglutamate kinase: argB (BANAU_1027).
(3) N-Acetyl-L-glutamate 5-phosphate => N-Acetyl-L-glutamate 5-semialdehyde. N-Acetyl-L-glutamate 5-semialdehyde + Orthophosphate + NADP+ <=> N-Acetyl-L-glutamate 5-phosphate + NADPH + H+ (R03443, EC 1.2.1.38). Catalysed by N-acetyl-gamma-glutamyl-phosphate reductase: argC (BANAU_1025).
(4) N-Acetyl-L-glutamate 5-semialdehyde => N-Acetylornithine. N-Acetylornithine + 2-Oxoglutarate <=> N-Acetyl-L-glutamate 5-semialdehyde + L-Glutamate (R02283, EC 2.6.1.11). Catalysed by acetylornithine/N-succinyldiaminopimelate aminotransferase: argD (BANAU_1028).
(5) N-Acetylornithine => L-Ornithine. N-Acetylornithine + H2O <=> Acetate + L-Ornithine (R00669, EC 3.5.1.16). Catalysed by acetylornithine deacetylase: yodQ (BANAU_2078). Alternatively: N-Acetylornithine + L-Glutamate <=> L-Ornithine + N-Acetyl-L-glutamate (R02282, EC 2.3.1.35). Catalysed by glutamate N-acetyltransferase / amino-acid N-acetyltransferase: argJ.

Cysteine biosynthesis, methionine => cysteine (module M00609, complete in this genome)
(1) L-Methionine => S-Adenosyl-L-methionine. Orthophosphate + Diphosphate + S-Adenosyl-L-methionine <=> ATP + L-Methionine + H2O (R00177, EC 2.5.1.6). Catalysed by S-adenosylmethionine synthetase: metK (BANAU_2967).
(2) S-Adenosyl-L-methionine <=> S-Adenosyl-L-homocysteine (R10404, EC 2.1.1.-). Catalysed by putative AdoMet-dependent methyltransferase: yrrT (BANAU_2596).
(3) S-Adenosyl-L-homocysteine => S-Ribosyl-L-homocysteine. S-Adenosyl-L-homocysteine + H2O <=> S-Ribosyl-L-homocysteine + Adenine (R00194, EC 3.2.2.9). Catalysed by adenosylhomocysteine nucleosidase: mtn (BANAU_2595).
(4) S-Ribosyl-L-homocysteine => L-Homocysteine. S-Ribosyl-L-homocysteine <=> (S)-4,5-Dihydroxypentane-2,3-dione + L-Homocysteine (R01291, EC 4.4.1.21). Catalysed by S-ribosylhomocysteine lyase: luxS (BANAU_2979).
(5) L-Homocysteine => L-Cystathionine. O-Acetyl-L-serine + L-Homocysteine <=> L-Cystathionine + Acetate (R10305, EC 2.5.1.134). Catalysed by cystathionine beta-synthase (O-acetyl-L-serine): yrhA (BANAU_2594).
(6) L-Cystathionine => L-Cysteine. L-Cystathionine + H2O <=> L-Cysteine + Ammonia + 2-Oxobutanoate (R01001, EC 4.4.1.1). Catalysed by cystathionine gamma-lyase / homocysteine desulfhydrase: yrhB (BANAU_2593).

Pentose phosphate pathway, non-oxidative phase, fructose-6P => ribose-5P (module M00007, complete in this genome)
(1) D-Fructose 6-phosphate + D-Glyceraldehyde 3-phosphate <=> D-Erythrose 4-phosphate + D-Xylulose 5-phosphate (R01067, EC 2.2.1.1). Catalysed by transketolase: tkt (BANAU_1895).
(2) D-Erythrose 4-phosphate + D-Fructose 6-phosphate <=> Sedoheptulose 7-phosphate + D-Glyceraldehyde 3-phosphate. Sedoheptulose 7-phosphate + D-Glyceraldehyde 3-phosphate <=> D-Erythrose 4-phosphate + D-Fructose 6-phosphate (R08575, EC 2.2.1.2). Catalysed by transaldolase: tal (BANAU_3616).
(3) Sedoheptulose 7-phosphate + D-Glyceraldehyde 3-phosphate <=> D-Ribose 5-phosphate + D-Xylulose 5-phosphate (R01641, EC 2.2.1.1). Catalysed by transketolase: tkt.
(4) D-Xylulose 5-phosphate <=> D-Ribulose 5-phosphate. D-Ribulose 5-phosphate <=> D-Xylulose 5-phosphate (R01529, EC 5.1.3.1). Catalysed by ribulose-phosphate 3-epimerase: rpe (BANAU_1531).
(5) D-Ribulose 5-phosphate <=> D-Ribose 5-phosphate. D-Ribose 5-phosphate <=> D-Ribulose 5-phosphate (R01056, EC 5.3.1.6). Catalysed by ribose 5-phosphate isomerase B: ywlF (BANAU_3597).

Formaldehyde assimilation, ribulose monophosphate pathway (module M00345, complete in this genome)
(1) D-Ribulose 5-phosphate + Formaldehyde <=> D-arabino-Hex-3-ulose 6-phosphate (R05338, EC 4.1.2.43). Catalysed by 3-hexulose-6-phosphate synthase: hxlA (BANAU_0305).
(2) D-arabino-Hex-3-ulose 6-phosphate <=> D-Fructose 6-phosphate (R05339, EC 5.3.1.27). Catalysed by 6-phospho-3-hexuloisomerase: hxlB (BANAU_0304).
(3) D-Fructose 6-phosphate <=> D-Fructose 1,6-bisphosphate. ATP + D-Fructose 6-phosphate <=> ADP + D-Fructose 1,6-bisphosphate (R00756, EC 2.7.1.11). Catalysed by 6-phosphofructokinase 1: pfkA (BANAU_2841).
(4) D-Fructose 1,6-bisphosphate <=> D-Glyceraldehyde 3-phosphate. D-Fructose 1,6-bisphosphate <=> Glycerone phosphate + D-Glyceraldehyde 3-phosphate (R01068, EC 4.1.2.13). Catalysed by fructose-bisphosphate aldolase, class II: fbaA (BANAU_3617).

Serine biosynthesis, glycerate-3P => serine (module M00020, complete in this genome)
(1) 3-Phospho-D-glycerate <=> 3-Phosphonooxypyruvate. 3-Phospho-D-glycerate + NAD+ <=> 3-Phosphonooxypyruvate + NADH + H+ (R01513, EC 1.1.1.95). Catalysed by D-3-phosphoglycerate dehydrogenase / 2-oxoglutarate reductase: yoaD (BANAU_1997), serA (BANAU_2273).
(2) 3-Phosphonooxypyruvate <=> O-Phospho-L-serine. O-Phospho-L-serine + 2-Oxoglutarate <=> 3-Phosphonooxypyruvate + L-Glutamate (R04173, EC 2.6.1.52). Catalysed by phosphoserine aminotransferase: serC (BANAU_0931).
(3) O-Phospho-L-serine => L-Serine. O-Phospho-L-serine + H2O <=> L-Serine + Orthophosphate (R00582, EC 3.1.3.3). Catalysed by phosphoserine phosphatase: ysaA (BANAU_2813).

Citrate cycle, first carbon oxidation, oxaloacetate => 2-oxoglutarate (module M00010, complete in this genome)
(1) Oxaloacetate + Acetyl-CoA => Citrate. Citrate + CoA <=> Acetyl-CoA + H2O + Oxaloacetate (R00351, EC 2.3.3.1, 2.3.3.5). Catalysed by citrate synthase: citA (BANAU_0875), mmgD (BANAU_2394), citZ (BANAU_2833).
(2) Citrate => Isocitrate. Citrate <=> cis-Aconitate + H2O (R01325, EC 4.2.1.3). Catalysed by aconitate hydratase: citB (BANAU_1906). Then: Isocitrate <=> cis-Aconitate + H2O (R01900, EC 4.2.1.3). Catalysed by aconitate hydratase: citB. Alternatively: Citrate <=> Isocitrate (R01324, EC 4.2.1.3). Catalysed by aconitate hydratase: citB.
(3) Isocitrate => 2-Oxoglutarate. Isocitrate + NADP+ <=> Oxalosuccinate + NADPH + H+ (R01899, EC 1.1.1.42). Catalysed by isocitrate dehydrogenase: citC (BANAU_2832). Then: Oxalosuccinate <=> 2-Oxoglutarate + CO2 (R00268, EC 1.1.1.42). Catalysed by isocitrate dehydrogenase: citC. Alternatively: Isocitrate + NADP+ <=> 2-Oxoglutarate + CO2 + NADPH + H+ (R00267, EC 1.1.1.42). Catalysed by isocitrate dehydrogenase: citC.

Proline biosynthesis, glutamate => proline (module M00015, complete in this genome)
(1) L-Glutamate => L-Glutamyl 5-phosphate. ATP + L-Glutamate <=> ADP + L-Glutamyl 5-phosphate (R00239, EC 2.7.2.11). Catalysed by glutamate 5-kinase: proB (BANAU_1229), proJ (BANAU_1989).
(2) L-Glutamyl 5-phosphate => L-Glutamate 5-semialdehyde. L-Glutamate 5-semialdehyde + Orthophosphate + NADP+ <=> L-Glutamyl 5-phosphate + NADPH + H+ (R03313, EC 1.2.1.41). Catalysed by glutamate-5-semialdehyde dehydrogenase: proA (BANAU_1230).
(3) L-Glutamate 5-semialdehyde => (S)-1-Pyrroline-5-carboxylate. L-Glutamate 5-semialdehyde <=> (S)-1-Pyrroline-5-carboxylate + H2O (R03314). Non-enzymatic.
(4) (S)-1-Pyrroline-5-carboxylate => L-Proline. L-Proline + NADP+ <=> (S)-1-Pyrroline-5-carboxylate + NADPH + H+ (R01251, EC 1.5.1.2). Catalysed by pyrroline-5-carboxylate reductase: proH (BANAU_1990), proI (BANAU_2345).

Arginine biosynthesis, ornithine => arginine (module M00844, complete in this genome)
(1) Carbamoyl phosphate + L-Ornithine => L-Citrulline. Carbamoyl phosphate + L-Ornithine <=> Orthophosphate + L-Citrulline (R01398, EC 2.1.3.3). Catalysed by ornithine carbamoyltransferase: argF (BANAU_1031).
(2) L-Citrulline + L-Aspartate => N-(L-Arginino)succinate. ATP + L-Citrulline + L-Aspartate <=> AMP + Diphosphate + N-(L-Arginino)succinate (R01954, EC 6.3.4.5). Catalysed by argininosuccinate synthase: argG (BANAU_2856).
(3) N-(L-Arginino)succinate => L-Arginine + Fumarate. N-(L-Arginino)succinate <=> Fumarate + L-Arginine (R01086, EC 4.3.2.1). Catalysed by argininosuccinate lyase: argH (BANAU_2855).

Cysteine biosynthesis, serine => cysteine (module M00021, complete in this genome)
(1) L-Serine => O-Acetyl-L-serine. L-Serine + Acetyl-CoA <=> O-Acetyl-L-serine + CoA (R00586, EC 2.3.1.30). Catalysed by serine O-acetyltransferase: cysE (BANAU_0092).
(2) O-Acetyl-L-serine + Hydrogen sulfide => L-Cysteine. O-Acetyl-L-serine + Hydrogen sulfide <=> L-Cysteine + Acetate (R00897, EC 2.5.1.47). Catalysed by cysteine synthase: cysK (BANAU_0073), ytkP (BANAU_2923).

Lysine biosynthesis, succinyl-DAP pathway, aspartate => lysine (module M00016, partly present)
(1) L-Aspartate => 4-Phospho-L-aspartate. Reaction R00480 (yclM, dapG, lysC), as in step 1 of module M00525.
(2) 4-Phospho-L-aspartate => L-Aspartate 4-semialdehyde. Reaction R02291 (asd), as in step 2 of module M00525.
(3) L-Aspartate 4-semialdehyde => (2S,4S)-4-Hydroxy-2,3,4,5-tetrahydrodipicolinate. Reaction R10147 (BANAU_0485, dapA2), as in step 3 of module M00525.
(4) (2S,4S)-4-Hydroxy-2,3,4,5-tetrahydrodipicolinate => 2,3,4,5-Tetrahydrodipicolinate. Reaction R04198 (dapB), as in step 4 of module M00525. Alternatively: Reaction R04199 (dapB), as in step 4 of module M00525.
(5) 2,3,4,5-Tetrahydrodipicolinate => N-Succinyl-2-L-amino-6-oxoheptanedioate. Reaction R04365. No gene is listed for this step.
(6) N-Succinyl-2-L-amino-6-oxoheptanedioate => N-Succinyl-LL-2,6-diaminoheptanedioate. N-Succinyl-LL-2,6-diaminoheptanedioate + 2-Oxoglutarate <=> N-Succinyl-2-L-amino-6-oxoheptanedioate + L-Glutamate (R04475, EC 2.6.1.17). Catalysed by acetylornithine/N-succinyldiaminopimelate aminotransferase: argD.
(7) N-Succinyl-LL-2,6-diaminoheptanedioate => LL-2,6-Diaminoheptanedioate. N-Succinyl-LL-2,6-diaminoheptanedioate + H2O <=> Succinate + LL-2,6-Diaminoheptanedioate (R02734, EC 3.5.1.18). Catalysed by succinyl-diaminopimelate desuccinylase: ytjP (BANAU_2924).
(8) LL-2,6-Diaminoheptanedioate => meso-2,6-Diaminoheptanedioate. Reaction R02735 (dapF), as in step 8 of module M00525.
(9) meso-2,6-Diaminoheptanedioate => L-Lysine. Reaction R00451 (lysA), as in step 9 of module M00525.

Tryptophan biosynthesis, chorismate => tryptophan (module M00023, partly present)
(1) Chorismate => Anthranilate. Chorismate + Ammonia <=> Anthranilate + Pyruvate + H2O (R00985, EC 4.1.3.27). Catalysed by anthranilate synthase component I: trpE (BANAU_2235). Alternatively: Chorismate + L-Glutamine <=> Anthranilate + Pyruvate + L-Glutamate (R00986, EC 4.1.3.27). Catalysed by anthranilate synthase component I: trpE.
(2) Anthranilate => N-(5-Phospho-D-ribosyl)anthranilate. N-(5-Phospho-D-ribosyl)anthranilate + Diphosphate <=> Anthranilate + 5-Phospho-alpha-D-ribose 1-diphosphate (R01073, EC 2.4.2.18). Catalysed by anthranilate phosphoribosyltransferase: trpD (BANAU_2234).
(3) N-(5-Phospho-D-ribosyl)anthranilate <=> 1-(2-Carboxyphenylamino)-1-deoxy-D-ribulose 5-phosphate (R03509, EC 5.3.1.24). Catalysed by phosphoribosylanthranilate isomerase: trpF (BANAU_2232).
(4) 1-(2-Carboxyphenylamino)-1-deoxy-D-ribulose 5-phosphate => Indoleglycerol phosphate. 1-(2-Carboxyphenylamino)-1-deoxy-D-ribulose 5-phosphate <=> Indoleglycerol phosphate + CO2 + H2O (R03508, EC 4.1.1.48). Catalysed by indole-3-glycerol phosphate synthase: trpC (BANAU_2233).
(5) Indoleglycerol phosphate => L-Tryptophan. L-Serine + Indoleglycerol phosphate <=> L-Tryptophan + D-Glyceraldehyde 3-phosphate + H2O (R02722, EC 4.2.1.20). Catalysed by tryptophan synthase alpha chain: trpA (BANAU_2230); tryptophan synthase beta chain: trpB (BANAU_2231).

Phenylalanine biosynthesis, chorismate => phenylpyruvate => phenylalanine (module M00024, partly present)
(1) Chorismate <=> Prephenate (R01715, EC 5.4.99.5). Catalysed by chorismate mutase: aroH (BANAU_2236); chorismate mutase: pheB (BANAU_2706); 3-deoxy-7-phosphoheptulonate synthase / chorismate mutase: aroA.
(2) Prephenate => Phenylpyruvate. Prephenate <=> Phenylpyruvate + H2O + CO2 (R01373, EC 4.2.1.51). Catalysed by prephenate dehydratase: pheA (BANAU_2705).
(3) Phenylpyruvate => L-Phenylalanine. L-Phenylalanine + 2-Oxoglutarate <=> Phenylpyruvate + L-Glutamate (R00694, EC 2.6.1.1, 2.6.1.9). Catalysed by aspartate aminotransferase: aatA (BANAU_0590), aspB (BANAU_2203); histidinol-phosphate aminotransferase: hisC; aspartate aminotransferase: yhdR (BANAU_0885).

Tyrosine biosynthesis, chorismate => HPP => tyrosine (module M00025, partly present)
(1) Chorismate => Prephenate. Reaction R01715 (aroH, pheB, aroA), as in step 1 of module M00024.
(2) Prephenate => 3-(4-Hydroxyphenyl)pyruvate. Prephenate + NAD+ <=> 3-(4-Hydroxyphenyl)pyruvate + CO2 + NADH + H+ (R01728, EC 1.3.1.12). Catalysed by prephenate dehydrogenase: tyrA (BANAU_2228).
(3) 3-(4-Hydroxyphenyl)pyruvate => L-Tyrosine. L-Tyrosine + 2-Oxoglutarate <=> 3-(4-Hydroxyphenyl)pyruvate + L-Glutamate (R00734, EC 2.6.1.1, 2.6.1.9). Catalysed by aspartate aminotransferase: aatA, aspB; histidinol-phosphate aminotransferase: hisC; aspartate aminotransferase: yhdR.

Isoleucine biosynthesis, pyruvate => 2-oxobutanoate (module M00535, partly present)
(1) Pyruvate => (R)-2-Methylmalate. Reaction R07399. No gene is listed for this step.
(2) (R)-2-Methylmalate => 2-Methylmaleate. (R)-2-Methylmalate <=> 2-Methylmaleate + H2O (R03896, EC 4.2.1.35). Catalysed by 3-isopropylmalate/(R)-2-methylmalate dehydratase large subunit: leuC (BANAU_2742); 3-isopropylmalate/(R)-2-methylmalate dehydratase small subunit: leuD (BANAU_2741).
(3) 2-Methylmaleate => D-erythro-3-Methylmalate. 2-Methylmaleate + H2O <=> D-erythro-3-Methylmalate (R03898, EC 4.2.1.35). Catalysed by 3-isopropylmalate/(R)-2-methylmalate dehydratase large subunit: leuC; 3-isopropylmalate/(R)-2-methylmalate dehydratase small subunit: leuD.
(4) D-erythro-3-Methylmalate => 2-Oxobutanoate. 2-Oxobutanoate + CO2 + NADH + H+ <=> D-erythro-3-Methylmalate + NAD+ (R00994, EC 1.1.1.85). Catalysed by 3-isopropylmalate dehydrogenase: leuB (BANAU_2743).

Further reactions
* N-Acetyl-L-citrulline => L-Citrulline. N-Acetyl-L-citrulline + H2O <=> Acetate + L-Citrulline (R09107, EC 3.5.1.16). Catalysed by acetylornithine deacetylase: yodQ.
* L-Threonine => 2-Oxobutanoate. L-Threonine <=> 2-Oxobutanoate + Ammonia (R00996, EC 4.3.1.19). Catalysed by threonine dehydratase: ilvA (BANAU_2098).
* L-Arginine => L-Ornithine + Urea. L-Arginine + H2O <=> L-Ornithine + Urea (R00551, EC 3.5.3.1). Catalysed by arginase: rocF (BANAU_3902).
* O-Phospho-L-homoserine => L-Threonine. O-Phospho-L-homoserine + H2O <=> L-Threonine + Orthophosphate (R01466, EC 4.2.3.1). Catalysed by threonine synthase: thrC (BANAU_3125).
* L-Arogenate => L-Phenylalanine. L-Arogenate <=> L-Phenylalanine + H2O + CO2 (R00691, EC 4.2.1.51). Catalysed by prephenate dehydratase: pheA.
* D-Ribose 5-phosphate => 5-Phospho-alpha-D-ribose 1-diphosphate. ATP + D-Ribose 5-phosphate <=> AMP + 5-Phospho-alpha-D-ribose 1-diphosphate (R01049, EC 2.7.6.1). Catalysed by ribose-phosphate pyrophosphokinase: prs (BANAU_0051).
* Pyruvate => Oxaloacetate. ATP + Pyruvate + HCO3- <=> ADP + Orthophosphate + Oxaloacetate (R00344, EC 6.4.1.1). Catalysed by pyruvate carboxylase: pyc (BANAU_1440).
* 3-Methyl-2-oxobutanoic acid => alpha-Isopropylmalate. alpha-Isopropylmalate + CoA <=> Acetyl-CoA + 3-Methyl-2-oxobutanoic acid + H2O (R01213, EC 2.3.3.13). Catalysed by 2-isopropylmalate synthase: leuA (BANAU_2744).
* alpha-Isopropylmalate => (2R,3S)-3-Isopropylmalate. (2R,3S)-3-Isopropylmalate <=> alpha-Isopropylmalate (R10170, EC 4.2.1.33). Catalysed by 3-isopropylmalate/(R)-2-methylmalate dehydratase large subunit: leuC; 3-isopropylmalate/(R)-2-methylmalate dehydratase small subunit: leuD.
* (2R,3S)-3-Isopropylmalate => 4-Methyl-2-oxopentanoate. (2R,3S)-3-Isopropylmalate + NAD+ <=> 4-Methyl-2-oxopentanoate + CO2 + NADH + H+ (R10052, EC 1.1.1.85). Catalysed by 3-isopropylmalate dehydrogenase: leuB.
* L-Aspartate <=> Oxaloacetate. L-Aspartate + 2-Oxoglutarate <=> Oxaloacetate + L-Glutamate (R00355, EC 2.6.1.1). Catalysed by aspartate aminotransferase: aatA, aspB; aspartate aminotransferase: yhdR.
* L-Aspartate => L-Asparagine. ATP + L-Aspartate + L-Glutamine + H2O <=> AMP + Diphosphate + L-Asparagine + L-Glutamate (R00578, EC 6.3.5.4). Catalysed by asparagine synthase (glutamine-hydrolysing): asnO (BANAU_0997), ansB5 (BANAU_2966).
* L-Glutamate => L-Glutamine. ATP + L-Glutamate + Ammonia <=> ADP + Orthophosphate + L-Glutamine (R00253, EC 6.3.1.2). Catalysed by glutamine synthetase: glnA (BANAU_1706).
* L-Glutamine => L-Glutamate. 2 L-Glutamate + NADP+ <=> L-Glutamine + 2-Oxoglutarate + NADPH + H+ (R00114, EC 1.4.1.13). Catalysed by glutamate synthase (NADPH) large chain: gltA (BANAU_1987); glutamate synthase (NADPH) small chain: gltD (BANAU_1986).
* Glycine <=> L-Serine. 5,10-Methylenetetrahydrofolate + Glycine + H2O <=> Tetrahydrofolate + L-Serine (R00945, EC 2.1.2.1). Catalysed by glycine hydroxymethyltransferase: glyA (BANAU_3595).
* L-Serine => Pyruvate. L-Serine <=> Pyruvate + Ammonia (R00220, EC 4.3.1.17, 4.3.1.19). Catalysed by L-serine dehydratase: sdaAB (BANAU_1537), sdaAA (BANAU_1538); threonine dehydratase: ilvA.
* (S)-1-Pyrroline-5-carboxylate => L-Proline. L-Proline + NAD+ <=> (S)-1-Pyrroline-5-carboxylate + NADH + H+ (R01248, EC 1.5.1.2). Catalysed by pyrroline-5-carboxylate reductase: proH, proI.
* O-Phospho-L-serine => L-Cysteine. O-Phospho-L-serine + Hydrogen sulfide <=> L-Cysteine + Orthophosphate (R07274, EC 2.5.1.47). Catalysed by cysteine synthase: cysK, ytkP.
* L-Histidinol => L-Histidine. L-Histidinol + 2 NAD+ + H2O <=> L-Histidine + 2 NADH + 2 H+ (R01158, EC 1.1.1.23). Catalysed by histidinol dehydrogenase: hisD.
* L-Leucine <=> 4-Methyl-2-oxopentanoate. L-Leucine + 2-Oxoglutarate <=> 4-Methyl-2-oxopentanoate + L-Glutamate (R01090, EC 2.6.1.42). Catalysed by branched-chain amino acid aminotransferase: ywaA1, ywaA3.

Modules complete in this genome
* Valine/isoleucine biosynthesis, pyruvate => valine / 2-oxobutanoate => isoleucine (M00019)
* Serine biosynthesis, glycerate-3P => serine (M00020)
* Cysteine biosynthesis, serine => cysteine (M00021)
* Shikimate pathway, phosphoenolpyruvate + erythrose-4P => chorismate (M00022)
* Histidine biosynthesis, PRPP => histidine (M00026)
* Ornithine biosynthesis, glutamate => ornithine (M00028)
* Formaldehyde assimilation, ribulose monophosphate pathway (M00345)
* Citrate cycle, first carbon oxidation, oxaloacetate => 2-oxoglutarate (M00010)
* Glycolysis, core module involving three-carbon compounds (M00002)
* PRPP biosynthesis, ribose-5P => PRPP (M00005)
* Lysine biosynthesis, acetyl-DAP pathway, aspartate => lysine (M00525)
* Pentose phosphate pathway, non-oxidative phase, fructose-6P => ribose-5P (M00007)
* Proline biosynthesis, glutamate => proline (M00015)
* Methionine biosynthesis, aspartate => homoserine => methionine (M00017)
* Threonine biosynthesis, aspartate => homoserine => threonine (M00018)
* Isoleucine biosynthesis, threonine => 2-oxobutanoate => isoleucine (M00570)
* Leucine biosynthesis, 2-oxoisovalerate => 2-oxoisocaproate (M00432)
* Cysteine biosynthesis, methionine => cysteine (M00609)
* Arginine biosynthesis, ornithine => arginine (M00844)
